One subsystem of 1950545.0 (lanl/friendlyNets), a genome-scale metabolic model of Bacteroidales bacterium UBA4181: 6 reactions and 6 genes.
The model file names no subsystems; reactions are grouped by the subsystem or pathway that their identifiers have in BiGG, VMH, KEGG or MetaCyc, so a group may be only a fragment of its pathway.

1. (3R)-3-Hydroxybutanoyl-CoA hydro-lyase, EC 4.2.1.55
   (R)-3-Hydroxybutanoyl-CoA ⇌ Crotonyl-CoA + H2O  (cytosol)
   Genes: MDA3821768.1

2. hydroxypyruvate aldose-ketose-isomerase, EC 5.3.1.22
   Hydroxypyruvate ⇌ Tartronate semialdehyde  (cytosol)
   Genes: MDA3821048.1

3. hydrogen-peroxide:hydrogen-peroxide oxidoreductase, EC 1.11.1.21, 1.11.1.6
   2 H2O + O2 → 2 H2O2  (cytosol)
   Genes: MDA3822218.1

4. 4-hydroxy-2-oxoglutarate glyoxylate-lyase (pyruvate-forming), EC 4.1.3.16, 4.1.3.42
   4-Hydroxy-2-oxoglutarate ⇌ Pyruvate + Glyoxalate  (cytosol)
   Genes: MDA3822013.1 and MDA3822013.1

5. Formate:NAD+ oxidoreductase, EC 1.17.1.9, 1.2.1.2
   NAD + Formate → NADH + CO2  (cytosol)
   Genes: MDA3821854.1

6. 2-Phosphoglycolate phosphohydrolase, EC 3.1.3.18
   2-Phosphoglycolate + H2O → Glycolate + Phosphate  (cytosol)
   Genes: MDA3822177.1

Genes: MDA3821768.1, MDA3821048.1, MDA3822218.1, MDA3822013.1, MDA3821854.1, MDA3822177.1

Subsystem: Glyoxylate and dicarboxylate metabolism